A KEGG organism pathway
Organism: Rhodococcus sp. H-CA8f (Prokaryotes > Bacteria > Actinomycetota > Rhodococcus)
Genes are placed on KEGG's reference pathway by orthology. The organism may not use every step.
Only part of this genome's gene assignments is listed here. (part 2 of 3)

Reaction sequence 19 (genes listed for only part of it)
Step 2: 3-Methyl-2-oxobutanoic acid <=> 2-Dehydropantoate. 5,10-Methylenetetrahydrofolate + 3-Methyl-2-oxobutanoic acid + H2O <=> Tetrahydrofolate + 2-Dehydropantoate (R01226, EC 2.1.2.11). Catalysed by 3-methyl-2-oxobutanoate hydroxymethyltransferase: panB (CPI83_12000).
Step 3: 2-Dehydropantoate <=> (R)-Pantoate. Reaction R02472.
Step 4: New starting compound: L-Aspartate <=> beta-Alanine. L-Aspartate <=> beta-Alanine + CO2 (R00489, EC 4.1.1.11, 4.1.1.15). Catalysed by aspartate 1-decarboxylase: CPI83_25680; glutamate decarboxylase: CPI83_12575.
Step 5: (R)-Pantoate + beta-Alanine <=> Pantothenate. ATP + (R)-Pantoate + beta-Alanine <=> AMP + Diphosphate + Pantothenate (R02473, EC 6.3.2.1). Catalysed by pantoate--beta-alanine ligase: CPI83_25685.

Reaction sequence 20
Step 1: Chorismate <=> Prephenate (R01715, EC 5.4.99.5). Catalysed by chorismate mutase: CPI83_08070.
Step 2: Prephenate <=> Phenylpyruvate. Prephenate <=> Phenylpyruvate + H2O + CO2 (R01373, EC 4.2.1.51). Catalysed by prephenate dehydratase: CPI83_27960.
Step 3: Phenylpyruvate <=> L-Phenylalanine. L-Phenylalanine + 2-Oxoglutarate <=> Phenylpyruvate + L-Glutamate (R00694, EC 2.6.1.9). Catalysed by histidinol-phosphate aminotransferase: CPI83_04680, CPI83_11945, CPI83_13010, hisC.

Reaction sequence 21
Step 1: Dimethylallyl diphosphate + Isopentenyl diphosphate <=> Geranyl diphosphate. Dimethylallyl diphosphate + Isopentenyl diphosphate <=> Diphosphate + Geranyl diphosphate (R01658, EC 2.5.1.1). Catalysed by geranylgeranyl diphosphate synthase, type I: CPI83_12415.
Step 2: Geranyl diphosphate + Isopentenyl diphosphate <=> trans,trans-Farnesyl diphosphate. Geranyl diphosphate + Isopentenyl diphosphate <=> Diphosphate + trans,trans-Farnesyl diphosphate (R02003, EC 2.5.1.10). Catalysed by geranylgeranyl diphosphate synthase, type I: CPI83_12415.
Step 3: trans,trans-Farnesyl diphosphate + Isopentenyl diphosphate <=> Geranylgeranyl diphosphate. trans,trans-Farnesyl diphosphate + Isopentenyl diphosphate <=> Diphosphate + Geranylgeranyl diphosphate (R02061, EC 2.5.1.29). Catalysed by geranylgeranyl diphosphate synthase, type I: CPI83_12415.

Reaction sequence 22 (genes listed for only part of it)
Step 1: L-Glutamate + L-Cysteine => gamma-L-Glutamyl-L-cysteine. ATP + L-Glutamate + L-Cysteine <=> ADP + Orthophosphate + gamma-L-Glutamyl-L-cysteine (R00894, EC 6.3.2.2). Catalysed by glutamate---cysteine ligase: egtA (CPI83_08630).
Step 2: New starting compound: L-Histidine => Hercynine. L-Histidine + 3 S-Adenosyl-L-methionine + H+ <=> Hercynine + 3 S-Adenosyl-L-homocysteine (R01169, EC 2.1.1.44). Catalysed by L-histidine Nalpha-methyltransferase: egtD (CPI83_08645).
Step 3: gamma-L-Glutamyl-L-cysteine + Hercynine => gamma-L-Glutamyl-S-(hercyn-2-yl)-L-cysteine S-oxide. Hercynine + gamma-L-Glutamyl-L-cysteine + Oxygen <=> gamma-L-Glutamyl-S-(hercyn-2-yl)-L-cysteine S-oxide + H2O (R11013, EC 1.14.99.50). Catalysed by gamma-glutamyl hercynylcysteine S-oxide synthase: CPI83_08635.
Step 4: gamma-L-Glutamyl-S-(hercyn-2-yl)-L-cysteine S-oxide => S-(Hercyn-2-yl)-L-cysteine S-oxide. gamma-L-Glutamyl-S-(hercyn-2-yl)-L-cysteine S-oxide + H2O <=> S-(Hercyn-2-yl)-L-cysteine S-oxide + L-Glutamate (R11021, EC 3.5.1.118). Catalysed by gamma-glutamyl hercynylcysteine S-oxide hydrolase: egtC (CPI83_08640).
Step 5: S-(Hercyn-2-yl)-L-cysteine S-oxide => Ergothioneine. Reaction R11023.

Reaction sequence 23 (genes listed for only part of it)
Step 1: Lycopene <=> gamma-Carotene (R05341, EC 5.5.1.19). Catalysed by lycopene beta-cyclase: CPI83_14745.
Step 2: gamma-Carotene <=> beta-Carotene (R03824, EC 5.5.1.19). Catalysed by lycopene beta-cyclase: CPI83_14745.
Step 3: beta-Carotene <=> beta-Cryptoxanthin. Reaction R07558.
Step 4: beta-Cryptoxanthin <=> Zeaxanthin. Reaction R07559.

Further reactions
- Obtusifoliol <=> 4alpha-Methyl-5alpha-ergosta-8,14,24(28)-trien-3beta-ol. Obtusifoliol + 3 [Reduced NADPH---hemoprotein reductase] + 3 Oxygen <=> 4alpha-Methyl-5alpha-ergosta-8,14,24(28)-trien-3beta-ol + Formate + 3 [Oxidized NADPH---hemoprotein reductase] + 4 H2O (R05731, EC 1.14.14.154). Catalysed by sterol 14alpha-demethylase: CPI83_13190.
- Lanosterol <=> 4,4-Dimethyl-5alpha-cholesta-8,14,24-trien-3beta-ol. Lanosterol + 3 [Reduced NADPH---hemoprotein reductase] + 3 Oxygen <=> 4,4-Dimethyl-5alpha-cholesta-8,14,24-trien-3beta-ol + Formate + 3 [Oxidized NADPH---hemoprotein reductase] + 4 H2O (R05640, EC 1.14.14.154). Catalysed by sterol 14alpha-demethylase: CPI83_13190.
- OPC8-CoA <=> trans-2-Enoyl-OPC8-CoA. OPC8-CoA + FAD <=> trans-2-Enoyl-OPC8-CoA + FADH2 (R07888, EC 1.3.3.6). Catalysed by acyl-CoA oxidase: CPI83_20870.
- 3-Oxo-OPC8-CoA <=> OPC6-CoA. OPC6-CoA + Acetyl-CoA <=> CoA + 3-Oxo-OPC8-CoA (R07891, EC 2.3.1.16). Catalysed by acetyl-CoA acyltransferase: CPI83_02080, CPI83_02800, CPI83_04370, CPI83_04815, CPI83_04825, CPI83_15695, CPI83_22075, CPI83_24615, CPI83_24780, CPI83_28180.
- OPC6-CoA <=> trans-2-Enoyl-OPC6-CoA. OPC6-CoA + FAD <=> trans-2-Enoyl-OPC6-CoA + FADH2 (R07892, EC 1.3.3.6). Catalysed by acyl-CoA oxidase: CPI83_20870.
- 3-Oxo-OPC6-CoA <=> OPC4-CoA. OPC4-CoA + Acetyl-CoA <=> CoA + 3-Oxo-OPC6-CoA (R07895, EC 2.3.1.16). Catalysed by acetyl-CoA acyltransferase: CPI83_02080, CPI83_02800, CPI83_04370, CPI83_04815, CPI83_04825, CPI83_15695, CPI83_22075, CPI83_24615, CPI83_24780, CPI83_28180.
- OPC4-CoA <=> trans-2-Enoyl-OPC4-CoA. OPC4-CoA + FAD <=> trans-2-Enoyl-OPC4-CoA + FADH2 (R07896, EC 1.3.3.6). Catalysed by acyl-CoA oxidase: CPI83_20870.
- 3-Oxo-OPC4-CoA <=> (+)-7-Isojasmonic acid CoA. (+)-7-Isojasmonic acid CoA + Acetyl-CoA <=> CoA + 3-Oxo-OPC4-CoA (R07899, EC 2.3.1.16). Catalysed by acetyl-CoA acyltransferase: CPI83_02080, CPI83_02800, CPI83_04370, CPI83_04815, CPI83_04825, CPI83_15695, CPI83_22075, CPI83_24615, CPI83_24780, CPI83_28180.
- Acetyl-CoA <=> Acetoacetyl-CoA. 2 Acetyl-CoA <=> CoA + Acetoacetyl-CoA (R00238, EC 2.3.1.16, 2.3.1.9). Catalysed by acetyl-CoA C-acetyltransferase: CPI83_03795, CPI83_04300, CPI83_04415, CPI83_07760, CPI83_07765, CPI83_08490, CPI83_08930, CPI83_10735, CPI83_23240, CPI83_23665, CPI83_24590, CPI83_26850, CPI83_26955, CPI83_27860; acetyl-CoA acyltransferase: CPI83_02080, CPI83_02800, CPI83_04370, CPI83_04815, CPI83_04825, CPI83_15695, CPI83_22075, CPI83_24615, CPI83_24780, CPI83_28180.
- (S)-3-Hydroxy-3-methylglutaryl-CoA <=> (R)-Mevalonate. (R)-Mevalonate + CoA + 2 NAD+ <=> (S)-3-Hydroxy-3-methylglutaryl-CoA + 2 NADH + 2 H+ (R02081, EC 1.1.1.88). Catalysed by hydroxymethylglutaryl-CoA reductase: CPI83_12775.
- 2-Phosphoglycolate <=> Glycolate. 2-Phosphoglycolate + H2O <=> Glycolate + Orthophosphate (R01334, EC 3.1.3.18). Catalysed by phosphoglycolate phosphatase: CPI83_11940.
- Glycolate + Oxygen <=> Glyoxylate + Hydrogen peroxide (R00475, EC 1.1.3.15). Catalysed by glycolate dehydrogenase FAD-linked subunit: CPI83_00015, CPI83_04675, CPI83_09760, CPI83_15965, CPI83_23020.
- Hydrogen peroxide <=> Oxygen. 2 Hydrogen peroxide <=> Oxygen + 2 H2O (R00009, EC 1.11.1.6). Catalysed by catalase: CPI83_01430, CPI83_26675.
- Glycine <=> L-Serine. 5,10-Methylenetetrahydrofolate + Glycine + H2O <=> Tetrahydrofolate + L-Serine (R00945, EC 2.1.2.1). Catalysed by glycine hydroxymethyltransferase: CPI83_09015, CPI83_10620.
- Glycine <=> Ammonia. Glycine + Tetrahydrofolate + NAD+ <=> 5,10-Methylenetetrahydrofolate + Ammonia + CO2 + NADH + H+ (R01221, EC 1.4.1.27). Catalysed by glycine cleavage system P protein (glycine dehydrogenase): gcvP (CPI83_13950); dihydrolipoyl dehydrogenase: lpdA (CPI83_00390), lpdA (CPI83_05145), lpdA (CPI83_07300), lpdA (CPI83_21485); glycine cleavage system T protein (aminomethyltransferase): gcvT (CPI83_12200); glycine cleavage system H protein: gcvH (CPI83_13925).
- alpha-D-Sedoheptulopyranose 7-phosphate <=> 2-epi-5-epi-Valiolone. alpha-D-Sedoheptulopyranose 7-phosphate <=> 2-epi-5-epi-Valiolone + Orthophosphate (R10937, EC 4.2.3.152). Catalysed by 2-epi-5-epi-valiolone synthase: CPI83_03025.
- 2-epi-5-epi-Valiolone <=> 2-epi-5-epi-Valiolone 7-phosphate. ATP + 2-epi-5-epi-Valiolone <=> ADP + 2-epi-5-epi-Valiolone 7-phosphate (R11185, EC 2.7.1.188). Catalysed by 2-epi-5-epi-valiolone 7-kinase: CPI83_02980.
- 2-Methoxy-6-all-trans-polyprenyl-1,4-benzoquinol <=> 5-Methoxy-2-methyl-3-(all-trans-polyprenyl)benzene-1,4-diol. S-Adenosyl-L-methionine + 2-Methoxy-6-all-trans-polyprenyl-1,4-benzoquinol <=> S-Adenosyl-L-homocysteine + 5-Methoxy-2-methyl-3-(all-trans-polyprenyl)benzene-1,4-diol (R09737, EC 2.1.1.201). Catalysed by demethylmenaquinone methyltransferase / 2-methoxy-6-polyprenyl-1,4-benzoquinol methylase: CPI83_20655.
- D-Fructose 6-phosphate <=> D-Mannose 6-phosphate. D-Mannose 6-phosphate <=> D-Fructose 6-phosphate (R00772, EC 5.3.1.8). Catalysed by mannose-6-phosphate isomerase: manA (CPI83_18510).
- D-Mannose 6-phosphate <=> D-Mannose 1-phosphate (R01818, EC 5.4.2.8). Catalysed by phosphomannomutase: CPI83_18520, CPI83_18945.
- D-Mannose 1-phosphate <=> GDP-mannose. GTP + D-Mannose 1-phosphate <=> Diphosphate + GDP-mannose (R00885, EC 2.7.7.13). Catalysed by mannose-1-phosphate guanylyltransferase: CPI83_18560.
- Indoleglycerol phosphate <=> Indole. Indoleglycerol phosphate <=> Indole + D-Glyceraldehyde 3-phosphate (R02340, EC 4.2.1.20). Catalysed by tryptophan synthase alpha chain: CPI83_13315; tryptophan synthase beta chain: trpB; tryptophan synthase beta chain: CPI83_24905.
- L-Methionine <=> S-Adenosyl-L-methionine. Orthophosphate + Diphosphate + S-Adenosyl-L-methionine <=> ATP + L-Methionine + H2O (R00177, EC 2.5.1.6). Catalysed by S-adenosylmethionine synthetase: CPI83_15015.
- delta-Carotene <=> alpha-Carotene (R06962, EC 5.5.1.19). Catalysed by lycopene beta-cyclase: CPI83_14745.
- Fe-coproporphyrin III <=> Heme. Fe-coproporphyrin III + 2 Hydrogen peroxide <=> Heme + 2 CO2 + 4 H2O (R11522, EC 1.3.98.5). Catalysed by hydrogen peroxide-dependent heme synthase: CPI83_15665.
- L-Ornithine <=> D-Ornithine (R00672, EC 5.1.1.12). Catalysed by ornithine racemase: CPI83_10005.
- L-Arogenate <=> L-Phenylalanine. L-Arogenate <=> L-Phenylalanine + H2O + CO2 (R00691, EC 4.2.1.51). Catalysed by prephenate dehydratase: CPI83_27960.
- 3-Dehydroshikimate <=> 3,4-Dihydroxybenzoate. 3-Dehydroshikimate <=> 3,4-Dihydroxybenzoate + H2O (R01627, EC 4.2.1.118). Catalysed by 3-dehydroshikimate dehydratase: CPI83_11200.
- trans,trans-Farnesyl diphosphate <=> di-trans,poly-cis-Undecaprenyl diphosphate. trans,trans-Farnesyl diphosphate + 8 Isopentenyl diphosphate <=> di-trans,poly-cis-Undecaprenyl diphosphate + 8 Diphosphate (R06447, EC 2.5.1.31). Catalysed by undecaprenyl diphosphate synthase: CPI83_11660.
- Lanosterol <=> 4,4-Dimethyl-5alpha-cholesta-8,14,24-trien-3beta-ol. Lanosterol + 6 Reduced ferredoxin + 6 H+ + 3 Oxygen <=> 4,4-Dimethyl-5alpha-cholesta-8,14,24-trien-3beta-ol + Formate + 6 Oxidized ferredoxin + 4 H2O (R12323, EC 1.14.15.36). Catalysed by sterol 14alpha-demethylase: CPI83_13190.
- Acyl-carrier protein + Malonyl-CoA <=> Malonyl-[acyl-carrier protein]. Malonyl-CoA + Acyl-carrier protein <=> CoA + Malonyl-[acyl-carrier protein] (R01626, EC 2.3.1.39). Catalysed by [acyl-carrier-protein] S-malonyltransferase: CPI83_11880.
- Links Long-chain acyl-[acyl-carrier protein] + Malonyl-[acyl-carrier protein] and Acyl-carrier protein + Long-chain 3-oxoacyl-[acyl-carrier protein]. Long-chain acyl-[acyl-carrier protein] + Malonyl-[acyl-carrier protein] <=> Long-chain 3-oxoacyl-[acyl-carrier protein] + CO2 + Acyl-carrier protein (R13258, EC 2.3.1.293). Catalysed by meromycolic acid 3-oxoacyl-[acyl-carrier protein] synthase I: CPI83_11870.
- Links Very-long-chain acyl-[acyl-carrier protein] + Malonyl-[acyl-carrier protein] and Acyl-carrier protein + Very-long-chain 3-oxoacyl-[acyl-carrier protein]. Very-long-chain acyl-[acyl-carrier protein] + Malonyl-[acyl-carrier protein] <=> Very-long-chain 3-oxoacyl-[acyl-carrier protein] + CO2 + Acyl-carrier protein (R13262, EC 2.3.1.293). Catalysed by meromycolic acid 3-oxoacyl-[acyl-carrier protein] synthase I: CPI83_11870.
- Ultra-long-chain mono-unsaturated acyl-[acyl-carrier protein] + Malonyl-[acyl-carrier protein] <=> Ultra-long-chain mono-unsaturated 3-oxo-fatty acyl-[acyl-carrier protein]. Ultra-long-chain mono-unsaturated acyl-[acyl-carrier protein] + Malonyl-[acyl-carrier protein] <=> Ultra-long-chain mono-unsaturated 3-oxo-fatty acyl-[acyl-carrier protein] + CO2 + Acyl-carrier protein (R13266, EC 2.3.1.293). Catalysed by meromycolic acid 3-oxoacyl-[acyl-carrier protein] synthase I: CPI83_11870.
- Ultra-long-chain mono-unsaturated trans-2-enoyl-[acyl-carrier protein] <=> Ultra-long-chain mono-unsaturated acyl-[acyl-carrier protein]. Ultra-long-chain mono-unsaturated acyl-[acyl-carrier protein] + NAD+ <=> Ultra-long-chain mono-unsaturated trans-2-enoyl-[acyl-carrier protein] + NADH + H+ (R13269, EC 1.3.1.118). Catalysed by meromycolic acid enoyl-[acyl-carrier protein] reductase: CPI83_14690.
- Ultra-long-chain di-unsaturated trans-2-enoyl-[acyl-carrier protein] <=> Ultra-long-chain di-unsaturated acyl-[acyl-carrier protein]. Ultra-long-chain di-unsaturated acyl-[acyl-carrier protein] + NAD+ <=> Ultra-long-chain di-unsaturated trans-2-enoyl-[acyl-carrier protein] + NADH + H+ (R13273, EC 1.3.1.118). Catalysed by meromycolic acid enoyl-[acyl-carrier protein] reductase: CPI83_14690.
- Acetyl-CoA <=> Malonyl-CoA. ATP + Acetyl-CoA + HCO3- <=> ADP + Orthophosphate + Malonyl-CoA (R00742, EC 6.4.1.2). Catalysed by acetyl-CoA/propionyl-CoA/long-chain acyl-CoA carboxylase, biotin carboxylase, biotin carboxyl carrier protein: CPI83_18700; acetyl-CoA/propionyl-CoA carboxylase carboxyl transferase subunit: CPI83_11865.
- Acetaldehyde <=> Acetate. Acetaldehyde + NAD+ + H2O <=> Acetate + NADH + H+ (R00710, EC 1.2.1.3). Catalysed by aldehyde dehydrogenase (NAD+): CPI83_13165, CPI83_23760, CPI83_26290.
- Acetate <=> Acetyl-CoA. ATP + Acetate + CoA <=> AMP + Diphosphate + Acetyl-CoA (R00235, EC 6.2.1.1). Catalysed by acetyl-CoA synthetase: CPI83_01480, CPI83_17100, acs (CPI83_26420).
- Propanoyl-CoA + Acetyl-CoA <=> 2-Methylacetoacetyl-CoA. Propanoyl-CoA + Acetyl-CoA <=> CoA + 2-Methylacetoacetyl-CoA (R00927, EC 2.3.1.16). Catalysed by acetyl-CoA acyltransferase: CPI83_02080, CPI83_02800, CPI83_04370, CPI83_04815, CPI83_04825, CPI83_15695, CPI83_22075, CPI83_24615, CPI83_24780, CPI83_28180.
- cis-beta-D-Glucosyl-2-hydroxycinnamate <=> cis-2-Hydroxycinnamate. cis-beta-D-Glucosyl-2-hydroxycinnamate + H2O <=> cis-2-Hydroxycinnamate + D-Glucose (R04998, EC 3.2.1.21). Catalysed by beta-glucosidase: CPI83_11180; beta-glucosidase: CPI83_12990, CPI83_15605.
- Acetaldehyde <=> Acetate. Acetaldehyde + NADP+ + H2O <=> Acetate + NADPH + H+ (R00711, EC 1.2.1.-). Catalysed by aldehyde dehydrogenase: CPI83_20125.
- Malonyl-CoA <=> Dodecanoyl-[acyl-carrier protein]. Malonyl-CoA + Acetyl-CoA <=> Dodecanoyl-[acyl-carrier protein] (R11671). Catalysed by 3-oxoacyl-[acyl-carrier protein] reductase: CPI83_02780, CPI83_02955, CPI83_04145, CPI83_04290, CPI83_05730, CPI83_06020, CPI83_11635, CPI83_23670; [acyl-carrier-protein] S-malonyltransferase: CPI83_11880.
- Phosphoenolpyruvate + Glycerone <=> Pyruvate + Glycerone phosphate (R01012, EC 2.7.1.121). Catalysed by phosphoenolpyruvate---glycerone phosphotransferase subunit DhaK: CPI83_04585.
- Pyruvate <=> Phosphoenolpyruvate. ATP + Pyruvate <=> ADP + Phosphoenolpyruvate (R00200, EC 2.7.1.40). Catalysed by pyruvate kinase: pyk (CPI83_13345).
- Pyruvate <=> Acetyl-CoA. Pyruvate + CoA + NAD+ <=> Acetyl-CoA + CO2 + NADH + H+ (R00209, EC 1.2.1.104). Catalysed by pyruvate dehydrogenase E1 component: aceE (CPI83_11890), CPI83_28590; dihydrolipoyl dehydrogenase: lpdA; pyruvate dehydrogenase E2 component (dihydrolipoyllysine-residue acetyltransferase): CPI83_05170, CPI83_07295, sucB (CPI83_12185).
- Oxaloacetate <=> Phosphoenolpyruvate. GTP + Oxaloacetate <=> GDP + Phosphoenolpyruvate + CO2 (R00431, EC 4.1.1.32). Catalysed by phosphoenolpyruvate carboxykinase (GTP): CPI83_23795.
- Oxaloacetate <=> Phosphoenolpyruvate. ITP + Oxaloacetate <=> IDP + Phosphoenolpyruvate + CO2 (R00726, EC 4.1.1.32). Catalysed by phosphoenolpyruvate carboxykinase (GTP): CPI83_23795.
- Sinapyl alcohol <=> Syringyl lignin (R03919, EC 1.11.1.21). Catalysed by catalase-peroxidase: katG (CPI83_23150).
- L-Tyrosine <=> 3-(4-Hydroxyphenyl)pyruvate. L-Tyrosine + 2-Oxoglutarate <=> 3-(4-Hydroxyphenyl)pyruvate + L-Glutamate (R00734, EC 2.6.1.9). Catalysed by histidinol-phosphate aminotransferase: CPI83_04680, CPI83_11945, CPI83_13010, hisC.
- Coniferyl alcohol <=> Guaiacyl lignin (R02596, EC 1.11.1.21). Catalysed by catalase-peroxidase: katG.
- 4-Coumaryl alcohol <=> p-Hydroxyphenyl lignin (R04007, EC 1.11.1.21). Catalysed by catalase-peroxidase: katG.
- all-trans-Neurosporene <=> beta-Zeacarotene (R04801, EC 5.5.1.19). Catalysed by lycopene beta-cyclase: CPI83_14745.
- Isopentenyl diphosphate + Geranyl diphosphate <=> 2-cis,6-trans-Farnesyl diphosphate. Geranyl diphosphate + Isopentenyl diphosphate <=> 2-cis,6-trans-Farnesyl diphosphate + Diphosphate (R08528, EC 2.5.1.68). Catalysed by short-chain Z-isoprenyl diphosphate synthase: CPI83_09000.
- Dimethylallyl diphosphate <=> tRNA containing 6-isopentenyladenosine. Dimethylallyl diphosphate + tRNA adenine <=> Diphosphate + tRNA containing 6-isopentenyladenosine (R01122, EC 2.5.1.75). Catalysed by tRNA dimethylallyltransferase: CPI83_16095.
- Dimethylallyl diphosphate <=> 1-Hydroxy-2-methyl-2-butenyl 4-diphosphate. Dimethylallyl diphosphate + 2 Oxidized ferredoxin + H2O <=> 1-Hydroxy-2-methyl-2-butenyl 4-diphosphate + 2 Reduced ferredoxin + 2 H+ (R08210, EC 1.17.7.4). Catalysed by 4-hydroxy-3-methylbut-2-en-1-yl diphosphate reductase: CPI83_09100.
- Menaquinone <=> Menaquinol. Menaquinone + H+ + NADH <=> Menaquinol + NAD+ (R02964, EC 1.6.5.2). Catalysed by NAD(P)H dehydrogenase (quinone): CPI83_19385; NAD(P)H dehydrogenase (quinone): CPI83_07980, CPI83_21470.
- Isochorismate <=> (2S,3S)-2,3-Dihydro-2,3-dihydroxybenzoate. Isochorismate + H2O <=> (2S,3S)-2,3-Dihydro-2,3-dihydroxybenzoate + Pyruvate (R03037, EC 3.3.2.1). Catalysed by bifunctional isochorismate lyase / aryl carrier protein: CPI83_16415.
- (2S,3S)-2,3-Dihydro-2,3-dihydroxybenzoate <=> 2,3-Dihydroxybenzoate. (2S,3S)-2,3-Dihydro-2,3-dihydroxybenzoate + NAD+ <=> 2,3-Dihydroxybenzoate + NADH + H+ (R01505, EC 1.3.1.28). Catalysed by 2,3-dihydro-2,3-dihydroxybenzoate dehydrogenase: CPI83_16425.
- 2,3-Dihydroxybenzoate <=> Enterochelin. 6 ATP + 3 2,3-Dihydroxybenzoate + 3 L-Serine <=> Enterochelin + 6 AMP + 6 Diphosphate (R07644, EC 6.3.2.14). Catalysed by bifunctional isochorismate lyase / aryl carrier protein: CPI83_16415; enterobactin synthetase component D / holo-[acyl-carrier protein] synthase: CPI83_16690; 2,3-dihydroxybenzoate---[aryl-carrier protein] ligase: entE (CPI83_16420).
- Phylloquinol <=> Phylloquinone. Phylloquinone + NADH + H+ <=> Phylloquinol + NAD+ (R03816, EC 1.6.5.2). Catalysed by NAD(P)H dehydrogenase (quinone): CPI83_19385; NAD(P)H dehydrogenase (quinone): CPI83_07980, CPI83_21470.
- Diacetyl <=> (S)-Acetoin. Diacetyl + NADH + H+ <=> (S)-Acetoin + NAD+ (R09078, EC 1.1.1.304). Catalysed by meso-butanediol dehydrogenase / (S,S)-butanediol dehydrogenase / diacetyl reductase: CPI83_25550.
- L-Valine <=> 3-Methyl-2-oxobutanoic acid. L-Valine + Pyruvate <=> 3-Methyl-2-oxobutanoic acid + L-Alanine (R01215, EC 2.6.1.66). Catalysed by alanine-synthesizing transaminase: CPI83_22520, CPI83_24005.
- L-Valine <=> 3-Methyl-2-oxobutanoic acid. L-Valine + H2O + NAD+ <=> 3-Methyl-2-oxobutanoic acid + Ammonia + NADH + H+ (R01434, EC 1.4.1.23, 1.4.1.9). Catalysed by leucine dehydrogenase: CPI83_00395; valine dehydrogenase (NAD+): CPI83_10165.
- L-Isoleucine <=> (S)-3-Methyl-2-oxopentanoic acid. L-Isoleucine + NAD+ + H2O <=> (S)-3-Methyl-2-oxopentanoic acid + Ammonia + NADH + H+ (R02196, EC 1.4.1.9). Catalysed by leucine dehydrogenase: CPI83_00395.
- 2-Oxoglutarate <=> Succinyl-CoA. 2-Oxoglutarate + CoA + NAD+ <=> Succinyl-CoA + CO2 + NADH + H+ (R08549, EC 1.2.1.105). Catalysed by dihydrolipoyl dehydrogenase: lpdA; multifunctional 2-oxoglutarate metabolism enzyme: kgd (CPI83_09650).
- L-Glutamate <=> 2-Oxoglutarate. 2 L-Glutamate + NADP+ <=> L-Glutamine + 2-Oxoglutarate + NADPH + H+ (R00114, EC 1.4.1.13). Catalysed by glutamate synthase (NADPH) large chain: CPI83_01850, CPI83_13335, CPI83_28630; glutamate synthase (NADPH) small chain: gltD (CPI83_13340), gltD (CPI83_28625).
- L-Glutamate <=> L-Glutamyl 5-phosphate. ATP + L-Glutamate <=> ADP + L-Glutamyl 5-phosphate (R00239, EC 2.7.2.11). Catalysed by glutamate 5-kinase: CPI83_11275.
- L-Glutamate <=> N-Acetyl-L-glutamate. Acetyl-CoA + L-Glutamate <=> CoA + N-Acetyl-L-glutamate (R00259, EC 2.3.1.1). Catalysed by amino-acid N-acetyltransferase: CPI83_16215; glutamate N-acetyltransferase / amino-acid N-acetyltransferase: CPI83_13605; N-acetylglutamate synthase: CPI83_21730.
- N-Acetyl-L-glutamate <=> N-Acetyl-L-glutamate 5-phosphate. ATP + N-Acetyl-L-glutamate <=> ADP + N-Acetyl-L-glutamate 5-phosphate (R02649, EC 2.7.2.8). Catalysed by acetylglutamate kinase: argB (CPI83_13610).
- L-Glutamate + L-Aspartate 4-semialdehyde <=> 2-Oxoglutarate + L-2,4-Diaminobutanoate (R06977, EC 2.6.1.76). Catalysed by diaminobutyrate-2-oxoglutarate transaminase: ectB (CPI83_11300).
- Uroporphyrinogen I <=> Coproporphyrinogen I. Uroporphyrinogen I <=> Coproporphyrinogen I + 4 CO2 (R04972, EC 4.1.1.37). Catalysed by uroporphyrinogen decarboxylase: CPI83_15675.
- Coproporphyrinogen III <=> Coproporphyrin III. Coproporphyrinogen III + 3 Oxygen <=> Coproporphyrin III + 3 Hydrogen peroxide (R04178, EC 1.3.3.15). Catalysed by protoporphyrinogen/coproporphyrinogen III oxidase: CPI83_15670.
- Protoporphyrin <=> Magnesium protoporphyrin. ATP + Protoporphyrin + Magnesium cation + H2O <=> ADP + Orthophosphate + Magnesium protoporphyrin + 2 H+ (R03877, EC 6.6.1.1). Catalysed by magnesium chelatase subunit D: CPI83_16850; magnesium chelatase subunit I: CPI83_08145.
- Heme <=> Heme O. Heme + H2O + trans,trans-Farnesyl diphosphate <=> Heme O + Diphosphate (R07411, EC 2.5.1.141). Catalysed by heme o synthase: CPI83_14835.
- Heme O <=> Heme A. Heme O + H2O + 2 Acceptor <=> Heme A + 2 Reduced acceptor (R07412, EC 1.17.99.9). Catalysed by heme a synthase: CPI83_14820.
- Heme <=> Biliverdin. Heme + 6 Reduced ferredoxin + 3 Oxygen + 6 H+ <=> Biliverdin + Fe2+ + CO + 6 Oxidized ferredoxin + 3 H2O (R11579, EC 1.14.15.20). Catalysed by heme oxygenase (biliverdin-producing, ferredoxin): CPI83_14040.
- 3-Phospho-D-glycerate <=> 3-Phospho-D-glyceroyl phosphate. ATP + 3-Phospho-D-glycerate <=> ADP + 3-Phospho-D-glyceroyl phosphate (R01512, EC 2.7.2.3). Catalysed by phosphoglycerate kinase: pgk (CPI83_14915).
- 3-Phospho-D-glycerate <=> 3-Phosphonooxypyruvate. 3-Phospho-D-glycerate + NAD+ <=> 3-Phosphonooxypyruvate + NADH + H+ (R01513, EC 1.1.1.95). Catalysed by D-3-phosphoglycerate dehydrogenase / 2-oxoglutarate reductase: CPI83_17560.
- L-Serine <=> Pyruvate. L-Serine <=> Pyruvate + Ammonia (R00220, EC 4.3.1.17, 4.3.1.19). Catalysed by L-serine dehydratase: CPI83_17035; threonine dehydratase: CPI83_02935, CPI83_08950, CPI83_12630, CPI83_19370.
- L-Serine <=> O-Phospho-L-serine. O-Phospho-L-serine + H2O <=> L-Serine + Orthophosphate (R00582, EC 3.1.3.3). Catalysed by phosphoserine phosphatase: serB (CPI83_17775).
- O-Phospho-L-serine <=> 3-Phosphonooxypyruvate. O-Phospho-L-serine + 2-Oxoglutarate <=> 3-Phosphonooxypyruvate + L-Glutamate (R04173, EC 2.6.1.52). Catalysed by phosphoserine aminotransferase: CPI83_07185.
- L-Serine <=> L-Cysteine. L-Serine + Hydrogen sulfide <=> L-Cysteine + H2O (R00891, EC 4.2.1.22). Catalysed by cystathionine beta-synthase: CPI83_08940.
- L-Serine <=> L-Cystathionine. L-Serine + L-Homocysteine <=> L-Cystathionine + H2O (R01290, EC 4.2.1.22). Catalysed by cystathionine beta-synthase: CPI83_08940.
- L-Cystathionine <=> L-Cysteine. L-Cystathionine + H2O <=> L-Cysteine + Ammonia + 2-Oxobutanoate (R01001, EC 4.4.1.1). Catalysed by cystathionine gamma-lyase: CPI83_17475.
- L-Homocysteine <=> L-Methionine. 5-Methyltetrahydrofolate + L-Homocysteine <=> Tetrahydrofolate + L-Methionine (R00946, EC 2.1.1.13). Catalysed by 5-methyltetrahydrofolate--homocysteine methyltransferase: metH (CPI83_14120).
- 2-(2'-Methylthio)ethylmalic acid <=> 3-(2'-Methylthio)ethylmalic acid (R08620, EC 4.2.1.170). Catalysed by 3-isopropylmalate/(R)-2-methylmalate dehydratase large subunit: leuC.
- 2-Oxo-5-methylthiopentanoic acid <=> Homomethionine. 2-Oxo-5-methylthiopentanoic acid + L-Amino acid <=> Homomethionine + 2-Oxo acid (R08622, EC 2.6.1.-). Catalysed by branched-chain amino acid aminotransferase: CPI83_12205.
- L-Homocysteine <=> L-Methionine. 5-Methyltetrahydropteroyltri-L-glutamate + L-Homocysteine <=> Tetrahydropteroyltri-L-glutamate + L-Methionine (R04405, EC 2.1.1.14). Catalysed by 5-methyltetrahydropteroyltriglutamate--homocysteine methyltransferase: CPI83_06700, CPI83_21300.
- D-Glycerate <=> 2-Phospho-D-glycerate. D-Glycerate + ATP <=> 2-Phospho-D-glycerate + ADP (R08572, EC 2.7.1.165). Catalysed by glycerate 2-kinase: CPI83_12240.
- 2-Phospho-D-glycerate <=> Phosphoenolpyruvate. 2-Phospho-D-glycerate <=> Phosphoenolpyruvate + H2O (R00658, EC 4.2.1.11). Catalysed by enolase 1/2/3: CPI83_08820.
- 2-Phospho-D-glycerate <=> 3-Phospho-D-glycerate (R01518, EC 5.4.2.11). Catalysed by 2,3-bisphosphoglycerate-dependent phosphoglycerate mutase: gpmA (CPI83_21080).
- Ammonia <=> L-Glutamine. L-Glutamine + H2O <=> L-Glutamate + Ammonia (R00256, EC 3.5.1.2, 6.3.5.5). Catalysed by glutaminase: glsA (CPI83_15735); carbamoyl-phosphate synthase large subunit: carB; carbamoyl-phosphate synthase small subunit: CPI83_15055; phosphoribosylformylglycinamidine synthase subunit PurQ / glutaminase: CPI83_24010.
- L-Proline <=> (S)-1-Pyrroline-5-carboxylate. L-Proline + NAD+ <=> (S)-1-Pyrroline-5-carboxylate + NADH + H+ (R01248, EC 1.5.1.2). Catalysed by pyrroline-5-carboxylate reductase: CPI83_21015.
- L-Proline <=> (S)-1-Pyrroline-5-carboxylate. L-Proline + NADP+ <=> (S)-1-Pyrroline-5-carboxylate + NADPH + H+ (R01251, EC 1.5.1.2). Catalysed by pyrroline-5-carboxylate reductase: CPI83_21015.
- L-Proline <=> (S)-1-Pyrroline-5-carboxylate. L-Proline + Quinone <=> (S)-1-Pyrroline-5-carboxylate + Hydroquinone (R01253, EC 1.5.5.2). Catalysed by proline dehydrogenase: CPI83_06745, CPI83_28420.
- ATP + Glycerol <=> ADP + sn-Glycerol 3-phosphate (R00847, EC 2.7.1.30). Catalysed by glycerol kinase: glpK (CPI83_07245), glpK (CPI83_18880).
- Links sn-Glycerol 3-phosphate and Glycerol. sn-Glycerol 3-phosphate + H2O <=> Glycerol + Orthophosphate (R00841, EC 3.1.3.21). Catalysed by glycerol-1-phosphatase: CPI83_13695.
- Links 1-Acylglycerol and Glycerol. 1-Acylglycerol + H2O <=> Glycerol + Fatty acid (R01351, EC 3.1.1.23). Catalysed by acylglycerol lipase: CPI83_03710.
- Links D-Glyceraldehyde and D-Glycerate. D-Glyceraldehyde + NAD+ + H2O <=> D-Glycerate + NADH + H+ (R01752, EC 1.2.1.3). Catalysed by aldehyde dehydrogenase (NAD+): CPI83_13165, CPI83_23760, CPI83_26290.
- Links Triacylglycerol and 1,2-Diacyl-sn-glycerol. Triacylglycerol + H2O <=> 1,2-Diacyl-sn-glycerol + Fatty acid (R02250, EC 3.1.1.3). Catalysed by triacylglycerol lipase: CPI83_03695.
- CDP-diacylglycerol <=> Phosphatidylserine. CDP-diacylglycerol + L-Serine <=> CMP + Phosphatidylserine (R01800, EC 2.7.8.8). Catalysed by CDP-diacylglycerol---serine O-phosphatidyltransferase: CPI83_21600.
- Phosphatidylserine <=> Phosphatidylethanolamine. Phosphatidylserine <=> Phosphatidylethanolamine + CO2 (R02055, EC 4.1.1.65). Catalysed by phosphatidylserine decarboxylase: CPI83_21595.
- Phosphatidate <=> CDP-diacylglycerol. CTP + Phosphatidate <=> Diphosphate + CDP-diacylglycerol (R01799, EC 2.7.7.41). Catalysed by phosphatidate cytidylyltransferase: CPI83_17160.
- Phosphatidate <=> 1-Acyl-sn-glycerol 3-phosphate. Phosphatidate + CoA <=> 1-Acyl-sn-glycerol 3-phosphate + Acyl-CoA (R02241, EC 2.3.1.51). Catalysed by 1-acyl-sn-glycerol-3-phosphate acyltransferase: CPI83_12370, CPI83_22185.
- Phosphatidylcholine <=> 1,2-Diacyl-sn-glycerol. Phosphatidylcholine + H2O <=> 1,2-Diacyl-sn-glycerol + Choline phosphate (R01312, EC 3.1.4.3). Catalysed by phospholipase C: CPI83_01725.
- 1,2-Diacyl-sn-glycerol <=> Phosphatidate. ATP + 1,2-Diacyl-sn-glycerol <=> ADP + Phosphatidate (R02240, EC 2.7.1.107). Catalysed by diacylglycerol kinase (ATP): CPI83_05265.
- Links Triacylglycerol and 1,2-Diacyl-sn-glycerol. Triacylglycerol + CoA <=> 1,2-Diacyl-sn-glycerol + Acyl-CoA (R02251, EC 2.3.1.20). Catalysed by wax synthase / diacylglycerol O-acyltransferase: CPI83_15685, CPI83_18425, CPI83_21035, CPI83_22980, CPI83_23340; diacylglycerol O-acyltransferase / trehalose O-mycolyltransferase / mycolyltransferase Ag85: CPI83_03175, CPI83_12080, CPI83_21495, CPI83_27820, CPI83_29065.
- Phosphatidylethanolamine <=> 1,2-Diacyl-sn-glycerol. Phosphatidylethanolamine + H2O <=> 1,2-Diacyl-sn-glycerol + Ethanolamine phosphate (R02052, EC 3.1.4.3). Catalysed by phospholipase C: CPI83_01725.
- ADP <=> ATP. ATP + NDP <=> ADP + Nucleoside triphosphate (R00331, EC 2.7.4.6). Catalysed by nucleoside-diphosphate kinase: CPI83_11250.
- L-Glutamate 5-semialdehyde <=> L-Glutamyl 5-phosphate. L-Glutamate 5-semialdehyde + Orthophosphate + NADP+ <=> L-Glutamyl 5-phosphate + NADPH + H+ (R03313, EC 1.2.1.41). Catalysed by glutamate-5-semialdehyde dehydrogenase: CPI83_11335.

Name of this pathway: Biosynthesis of secondary metabolites - Rhodococcus sp. H-CA8f
KEGG pathway rhoh01110
